Listeria_monocytogenes_SLCC_2378 (opencobra/cobratoolbox): Nucleotide salvage pathway
Organism: Listeria monocytogenes
4 reactions and 4 genes.

1. adenine phosphoribosyltransferase, EC 2.4.2.7, 2.4.2.8
   Adenine + 5-Phospho-alpha-D-ribose 1-diphosphate -> AMP + Diphosphate  (cytosol)
   Genes: 879088.6.peg.1546

2. guanine phosphoribosyltransferase, EC 2.4.2.22, 2.4.2.7, 2.4.2.8
   5-Phospho-alpha-D-ribose 1-diphosphate + Guanine -> Diphosphate + GMP  (cytosol)
   Genes: 879088.6.peg.234

3. hypoxanthine phosphoribosyltransferase (Hypoxanthine), EC 2.4.2.8
   Hypoxanthine + 5-Phospho-alpha-D-ribose 1-diphosphate -> Diphosphate + IMP  (cytosol)
   Genes: 879088.6.peg.234

4. uracil phosphoribosyltransferase, EC 2.4.2.9
   5-Phospho-alpha-D-ribose 1-diphosphate + uracil -> Diphosphate + UMP  (cytosol)
   Genes: (879088.6.peg.2547 or 879088.6.peg.1865) and 879088.6.peg.1865